Arginine and proline metabolism in Lactiplantibacillus plantarum
Subsystem of Lactobacillus plantarum strain Nizo2757 (Tjmoutinho/Lactobacillus), a genome-scale metabolic model of Lactiplantibacillus plantarum. It holds 21 reactions and 18 genes.
The model file names no subsystems; reactions are grouped by the subsystem or pathway that their identifiers have in BiGG, VMH, KEGG or MetaCyc, so a group may be only a fragment of its pathway.

1. Creatinine iminohydrolase (rxn02090_c), EC 3.5.4.1, 3.5.4.21
   H2O + H+ + Creatinine ⇌ NH3 + N-Methylhydantoin  (cytosol)
   Genes: 1590_._211_._peg_._2937

2. 1-Pyrroline-4-hydroxy-2-carboxylate aminohydrolase (decyclizing) (rxn01635_c), EC 3.5.4.22
   NH3 + 2,5-Dioxopentanoate → H2O + H+ + 1-Pyrroline-4-hydroxy-2-carboxylate  (cytosol)
   Genes: 1590_._211_._peg_._2939

3. gamma-glutamyl-gamma aminobutyric acid dehydrogenase (rxn05127_c), EC 1.2.1.-
   H2O + NADP + gamma-glutamyl-gamma-butyraldehyde → NADPH + 2 H+ + gamma-Glutamyl-GABA  (cytosol)
   Genes: 1590_._211_._peg_._848

4. N2-Acetyl-L-ornithine:2-oxoglutarate aminotransferase (rxn01637_c), EC 2.6.1.11
   2-Oxoglutarate + N-Acetylornithine ⇌ L-Glutamate + 2-Acetamido-5-oxopentanoate  (cytosol)
   Genes: 1590_._211_._peg_._1771

5. ATP:L-glutamate 5-phosphotransferase (rxn00179_c), EC 2.7.2.11
   ATP + L-Glutamate ⇌ ADP + L-Glutamyl 5-phosphate  (cytosol)
   Genes: 1590_._211_._peg_._428

6. L-glutamate-5-semialdehyde:NADP+ 5-oxidoreductase (phosphorylating) (rxn02373_c), EC 1.2.1.41
   NADPH + H+ + L-Glutamyl 5-phosphate → NADP + Phosphate + L-Glutamate5-semialdehyde  (cytosol)
   Genes: 1590_._211_._peg_._429

7. L-glutamate 5-semialdehyde dehydratase (spontaneous) (rxn02374_c)
   L-Glutamate5-semialdehyde → H2O + H+ + 1-Pyrroline-5-carboxylate  (cytosol)

8. L-Proline:NADP+ 5-oxidoreductase (rxn00931_c), EC 1.5.1.2
   NADP + L-Proline ⇌ NADPH + 2 H+ + 1-Pyrroline-5-carboxylate  (cytosol)
   Genes: 1590_._211_._peg_._1381

9. L-Proline:NAD+ 5-oxidoreductase (rxn00929_c), EC 1.5.1.2
   NAD + L-Proline ⇌ NADH + 2 H+ + 1-Pyrroline-5-carboxylate  (cytosol)
   Genes: 1590_._211_._peg_._1381

10. Acetyl-CoA:L-glutamate N-acetyltransferase (rxn00192_c), EC 2.3.1.1
   Acetyl-CoA + L-Glutamate → CoA + H+ + N-Acetyl-L-glutamate  (cytosol)
   Genes: 1590_._211_._peg_._1773

11. N2-Acetyl-L-ornithine:L-glutamate N-acetyltransferase (rxn01636_c), EC 2.3.1.35
   L-Glutamate + N-Acetylornithine ⇌ Ornithine + N-Acetyl-L-glutamate  (cytosol)
   Genes: 1590_._211_._peg_._1773

12. L-ornithine carboxy-lyase (putrescine-forming) (rxn00470_c), EC 4.1.1.17
   Ornithine + H+ → CO2 + Putrescine  (cytosol)
   Genes: 1590_._211_._peg_._65

13. L-Arginine:4-aminobutanoate amidinotransferase (rxn01461_c), EC 2.1.4.1
   L-Arginine + GABA ⇌ Ornithine + 4-Guanidinobutanoate  (cytosol)
   Genes: 1590_._211_._peg_._1606 or 1590_._211_._peg_._2944

14. Carbamoyl-phosphate:L-ornithine carbamoyltransferase (rxn01019_c), EC 2.1.3.3
   Ornithine + Carbamoylphosphate → Phosphate + H+ + Citrulline  (cytosol)
   Genes: 1590_._211_._peg_._1770

15. ATP:N-acetyl-L-glutamate 5-phosphotransferase (rxn01917_c), EC 2.7.2.8
   ATP + N-Acetyl-L-glutamate ⇌ ADP + n-acetylglutamyl-phosphate  (cytosol)
   Genes: 1590_._211_._peg_._1772 or 1590_._211_._peg_._1772

16. N-acetyl-L-glutamate-5-semialdehyde:NADP+ 5-oxidoreductase (phosphrylating) (rxn02465_c), EC 1.2.1.38
   NADPH + H+ + n-acetylglutamyl-phosphate → NADP + Phosphate + 2-Acetamido-5-oxopentanoate  (cytosol)
   Genes: 1590_._211_._peg_._1774

17. 4-Guanidinobutanamide amidohydrolase (rxn02275_c), EC 3.5.1.4
   H2O + 4-Guanidinobutanamide → NH3 + 4-Guanidinobutanoate  (cytosol)
   Genes: 1590_._211_._peg_._965

18. carbamoyl-phosphate:N2-acetyl-L-ornithine carbamoyltransferase (rxn05012_c), EC 2.1.3.9
   Carbamoylphosphate + N-Acetylornithine → Phosphate + H+ + N-Acetyl-L-citrulline  (cytosol)
   Genes: 1590_._211_._peg_._1208 or 1590_._211_._peg_._1607

19. 4-Aminobutyraldehyde:NAD+ oxidoreductase (rxn01459_c), EC 1.2.1.3
   H2O + NADP + 4-Aminobutanal → NADPH + 2 H+ + GABA  (cytosol)
   Genes: 1590_._211_._peg_._454

20. 4-aminobutanal:NAD+ 1-oxidoreductase (rxn01851_c), EC 1.2.1.-, 1.2.1.19, 1.2.1.3
   H2O + NAD + 4-Aminobutanal → NADH + 2 H+ + GABA  (cytosol)
   Genes: 1590_._211_._peg_._454 or 1590_._211_._peg_._848

21. rxn05126 (rxn05126_c), EC 1.2.1.-
   H2O + NAD + gamma-glutamyl-gamma-butyraldehyde → NADH + 2 H+ + gamma-Glutamyl-GABA  (cytosol)
   Genes: 1590_._211_._peg_._848

Genes: 1590_._211_._peg_._428, 1590_._211_._peg_._1773, 1590_._211_._peg_._2937, 1590_._211_._peg_._65, 1590_._211_._peg_._2939, 1590_._211_._peg_._848, 1590_._211_._peg_._1771, 1590_._211_._peg_._965, 1590_._211_._peg_._1772, 1590_._211_._peg_._1381, 1590_._211_._peg_._1208, 1590_._211_._peg_._1607, 1590_._211_._peg_._1606, 1590_._211_._peg_._2944, 1590_._211_._peg_._454, 1590_._211_._peg_._429, 1590_._211_._peg_._1774, 1590_._211_._peg_._1770